CA (cumbof/muODE): tetrahydrofolate biosynthesis II
Organism: an organism or community that the file does not name
4 reactions and 1 gene.

1. 10-Formyltetrahydrofolate:L-glutamate ligase (ADP-forming), EC 6.3.2.12
   ATP + L-Glutamate + 10-Formyltetrahydrofolate → Phosphate + H+ + ADP + 10-Formyl-THF-L-glutamate  (cytosol)
   Genes: AAVN02000001_1_154
   MetaNetX MNXR107108

2. 2-amino-4-hydroxy-6-hydroxymethyl-7,8-dihydropteridine:4-aminobenzoate 2-amino-4-hydroxydihydropteridine-6-methenyltransferase, EC 2.5.1.15
   ABEE + 6-hydroxymethyl dihydropterin → H2O + Dihydropteroate  (cytosol)
   MetaNetX MNXR107926

3. 7,8-dihydropteroate:L-glutamate ligase (ADP-forming), EC 6.3.2.12
   ATP + L-Glutamate + Dihydropteroate → Phosphate + H+ + ADP + Dihydrofolate  (cytosol)
   Genes: AAVN02000001_1_154
   MetaNetX MNXR97403

4. 2-amino-4-hydroxy-6-hydroxymethyl-7,8-dihydropteridine-diphosphate:4-aminobenzoate 2-amino-4-hydroxydihydropteridine-6-methenyltransferase, EC 2.5.1.15
   ABEE + 2-Amino-4-hydroxy-6-hydroxymethyl-7-8-dihydropteridinediphosphate → PPi + H+ + Dihydropteroate  (cytosol)
   MetaNetX MNXR97439